Fatty Acid Metabolism in an organism or community that the file does not name
Subsystem of 25571 (SBRG/Pseudomonas_putida_GEMs), a genome-scale metabolic model of an organism or community that the file does not name. It holds 140 reactions and 14 genes.
The model file names no subsystems; reactions are grouped by the subsystem or pathway that their identifiers have in BiGG, VMH, KEGG or MetaCyc, so a group may be only a fragment of its pathway.

1. acyl CoA dehydrogenase acyl CoA dehydrogenase oleicyl CoA C181d9, EC 1.3.99.2
   FAD + Octadecenoyl-CoA (n-C18:1CoA) <-> FADH2 + Trans cis octadeca 2 9 dienoyl CoA  (cytosol)
   Genes: PP_1893

2. 3 hydroxyacyl CoA dehydratase 3 hydroxy 9Z octadecenyl CoA, EC 4.2.1.17
   S 3 hydroxy 9Z octadecenyl CoA <-> H2O + Trans cis octadeca 2 9 dienoyl CoA  (cytosol)
   Genes: PP_2136 or PP_2217

3. 3 hydroxyacyl CoA dehydratase 3 hydroxy 11Z octadecenyl CoA, EC 4.2.1.17
   3 hydroxy 11Z octadecenyl CoA <-> H2O + Trans cis octadeca 2 11 dienoyl CoA  (cytosol)
   Genes: PP_2136 or PP_2217

4. acyl CoA dehydrogenase vaccenyl CoA, EC 1.3.99.2
   FAD + Vaccenyl coenzyme A <-> FADH2 + Trans cis octadeca 2 11 dienoyl CoA  (cytosol)
   Genes: PP_1893

5. 3 hydroxyacyl CoA dehydratase 3 hydroxy 9Z hexadecenyl CoA, EC 4.2.1.17
   S 3 hydroxy 9Z hexadecenyl CoA <-> H2O + (E)-hexadec-2-enoyl-CoA  (cytosol)
   Genes: PP_2136 or PP_2217

6. acyl CoA dehydrogenase cis hexadec 9 enoyl CoA, EC 1.3.99.2
   FAD + Hexadecenoyl-CoA (n-C16:1CoA) <-> FADH2 + (E)-hexadec-2-enoyl-CoA  (cytosol)
   Genes: PP_1893

7. 3 hydroxyacyl CoA dehydratase 3 hydroxy 7Z tetradecenyl CoA, EC 4.2.1.17
   S 3 hydroxy 7Z tetradecenyl CoA <-> H2O + Trans cis tetradeca 2 7 dienoyl CoA  (cytosol)
   Genes: PP_2136 or PP_2217

8. acyl CoA dehydrogenase cis tetradec 7 enoyl CoA, EC 1.3.99.2
   FAD + Tetradecenoyl-CoA (n-C14:1CoA) <-> FADH2 + Trans cis tetradeca 2 7 dienoyl CoA  (cytosol)
   Genes: PP_1893

9. 3 hydroxyacyl CoA dehydratase 3 hydroxy 5Z dodedecenyl CoA, EC 4.2.1.17
   S 3 hydroxy 5Z dodedecenyl CoA <-> Trans cis dodedeca 2 5 dienoyl CoA + H2O  (cytosol)
   Genes: PP_2136 or PP_2217

10. acyl CoA dehydrogenase cis dodedec 5 enoyl CoA C121d5, EC 1.3.99.2
   Cis dodedec 5 enoyl CoA + FAD <-> Trans cis dodedeca 2 5 dienoyl CoA + FADH2  (cytosol)
   Genes: PP_1893

11. 3 hydroxyacyl CoA dehydratase 3 hydroxy 7Z hexadecenyl CoA, EC 4.2.1.17
   S 3 hydroxy 7Z hexadecenyl CoA <-> H2O + Trans cis hexadeca 2 7 dienoyl CoA  (cytosol)
   Genes: PP_2136 or PP_2217

12. acyl CoA dehydrogenase cis hexadec 7 enoyl CoA, EC 1.3.99.2
   FAD + Cis hexadec 7 enoyl CoA <-> FADH2 + Trans cis hexadeca 2 7 dienoyl CoA  (cytosol)
   Genes: PP_1893

13. 3 hydroxyacyl CoA dehydratase 3 hydroxy 5Z tetradecenyl CoA, EC 4.2.1.17
   3-hydroxy-(5Z)-dodecenoyl-CoA <-> H2O + Trans cis tetradeca 2 5 dienoyl CoA  (cytosol)
   Genes: PP_2136 or PP_2217

14. acyl CoA dehydrogenase cis tetradec 5 enoyl CoA, EC 1.3.99.2
   FAD + Cis tetradec 5 enoyl CoATetradecenoyl CoA n C141d5CoA <-> FADH2 + Trans cis tetradeca 2 5 dienoyl CoA  (cytosol)
   Genes: PP_1893

15. 3 hydroxyacyl CoA dehydratase 3 hydroxy 6Z octadecenyl CoA, EC 4.2.1.17
   S 3 hydroxy 6Z octadecenyl CoA <-> H2O + Trans cis octadeca 2 6 dienoyl CoA  (cytosol)
   Genes: PP_2136 or PP_2217

16. acyl CoA dehydrogenase petroselenyl CoA, EC 1.3.99.2
   FAD + Petroselenic coenzyme A <-> FADH2 + Trans cis octadeca 2 6 dienoyl CoA  (cytosol)
   Genes: PP_1893

17. 3 hydroxyacyl CoA dehydratase 3 hydroxy 4Z hexadecenyl CoA, EC 4.2.1.17
   S 3 hydroxy 4Z hexadecenyl CoA <-> H2O + Trans cis hexadeca 2 4 dienoyl CoA  (cytosol)
   Genes: PP_2136 or PP_2217

18. acyl CoA dehydrogenase cis hexadec 4 enoyl CoA, EC 1.3.99.2
   FAD + Cis hexadec 4 enoyl CoA <-> FADH2 + Trans cis hexadeca 2 4 dienoyl CoA  (cytosol)
   Genes: PP_1893

19. 3 hydroxyacyl CoA dehydratase 3 hydroxy 9Z 12Z octadec dienyl CoA, EC 4.2.1.17
   S 3 hydroxy 9Z 12Z octadecedienyl CoA <-> H2O + Trans cis cis octadeca 2 9 12 trienoyl CoA  (cytosol)
   Genes: PP_2136 or PP_2217

20. acyl CoA dehydrogenase linoleic coenzyme A, EC 1.3.99.2
   FAD + Linoleic coenzyme A <-> FADH2 + Trans cis cis octadeca 2 9 12 trienoyl CoA  (cytosol)
   Genes: PP_1893

21. 3 hydroxyacyl CoA dehydratase 3 hydroxy 7Z 10Z hexadec dienyl CoA, EC 4.2.1.17
   3-hydroxy-(7Z,10Z)-hexadecadienoyl-CoA <-> H2O + Trans cis cis hexadeca 2 7 10 trienoyl CoA  (cytosol)
   Genes: PP_2136 or PP_2217

22. acyl CoA dehydrogenase cis cis hexadec 7 10 dienoyl CoA, EC 1.3.99.2
   FAD + Cis cis hexadec 7 10 dienoyl CoA <-> FADH2 + Trans cis cis hexadeca 2 7 10 trienoyl CoA  (cytosol)
   Genes: PP_1893

23. 3 hydroxyacyl CoA dehydratase 3 hydroxy 5Z 8Z tetradec dienyl CoA, EC 4.2.1.17
   S 3 hydroxy 5Z 8Z tetradecedienyl CoA <-> H2O + Trans cis cis tetradec 2 5 8 trienoyl CoA  (cytosol)
   Genes: PP_2136 or PP_2217

24. acyl CoA dehydrogenase cis cis tetradec 5 8 dienoyl CoA, EC 1.3.99.2
   FAD + Cis cis tetradec 5 8 dienoyl CoA <-> FADH2 + Trans cis cis tetradec 2 5 8 trienoyl CoA  (cytosol)
   Genes: PP_1893

25. 3 hydroxyacyl CoA dehydratase 3 hydroxy 6Z dodedecenyl CoA, EC 4.2.1.17
   S 3 hydroxy 6Z dodedecenyl CoA <-> Trans cis dodedec 2 6 dienoyl CoA + H2O  (cytosol)
   Genes: PP_2136 or PP_2217

26. 3 hydroxyacyl CoA dehydratase 3 hydroxy 4Z decenyl CoA, EC 4.2.1.17
   3 Hydroxy 4Z decenoyl CoA <-> 2 trans 4 cis decadienoyl CoA + H2O  (cytosol)
   Genes: PP_2136 or PP_2217

27. 2 4 dienoyl CoA reductase, EC 1.3.1.34
   2 trans 4 cis decadienoyl CoA + H+ + NADPH -> Trans-Dec-2-enoyl-CoA + NADP+  (cytosol)
   Genes: PP_2008

28. acyl CoA dehydrogenase 4 cis decenoyl CoA, EC 1.3.99.2
   4 cis decenoyl CoA + FAD <-> 2 trans 4 cis decadienoyl CoA + FADH2  (cytosol)
   Genes: PP_1893

29. fatty acid CoA ligase dodecanoate, EC 6.2.1.3
   ATP + CoA + Dodecanoate (n-C12:0) -> AMP + Dodecanoyl-CoA (n-C12:0CoA) + Diphosphate  (cytosol)
   Genes: PP_4549 or PP_4550

30. fatty acid CoA ligase tetradecenoate, EC 6.2.1.3
   ATP + CoA + Tetradecenoate (n-C14:1) -> AMP + Diphosphate + Tetradecenoyl-CoA (n-C14:1CoA)  (cytosol)
   Genes: PP_4549 or PP_4550 or 31800_02128
   MetaNetX MNXR99148

31. fatty acid CoA ligase octadecenoate transport via vectoral Co A coupling, EC 6.2.1.3
   ATP [cytosol] + CoA [cytosol] + H+ [compartment p] + Vaccenic acid [compartment p] -> AMP [cytosol] + H+ [cytosol] + Diphosphate [cytosol] + Vaccenyl coenzyme A [cytosol]
   Genes: PP_4549 or PP_4550 or PP_2213

32. fatty acid CoA thioesterase vaccenic acic
   H2O + Vaccenyl coenzyme A -> CoA + H+ + Vaccenic acid  (cytosol)
   Genes: PP_4762

33. fatty acid CoA ligase petroselenic acid transport via vectoral Co A coupling, EC 6.2.1.3
   ATP [cytosol] + CoA [cytosol] + H+ [compartment p] + Petroselaidic acid [compartment p] -> AMP [cytosol] + H+ [cytosol] + Diphosphate [cytosol] + Petroselenic coenzyme A [cytosol]
   Genes: PP_4549 or PP_4550 or PP_2213

34. fatty acid CoA ligase linoleic acid transport via vectoral Co A coupling, EC 6.2.1.3
   ATP [cytosol] + CoA [cytosol] + H+ [compartment p] + Linoleic acid (all cis C18:2) n-6 [compartment p] -> AMP [cytosol] + H+ [cytosol] + Linoleic coenzyme A [cytosol] + Diphosphate [cytosol]
   Genes: PP_4549 or PP_4550 or PP_2213

35. fatty acid CoA thioesterase linoleic acid, EC 3.1.2, 3.1.2.2
   H2O + Linoleic coenzyme A -> CoA + H+ + Linoleic acid (all cis C18:2) n-6  (cytosol)
   Genes: PP_4762

36. fatty acid CoA ligase hexanoate, EC 6.2.1.3
   ATP + CoA + Hexanoate (n-C6:0) -> AMP + Hexanoyl-CoA (n-C6:0CoA) + Diphosphate  (cytosol)
   Genes: PP_4549 or PP_4550

37. fatty acid CoA ligase heptanoate transport via vectoral Co A coupling, EC 6.2.1.3
   ATP [cytosol] + CoA [cytosol] + H+ [compartment p] + Heptanoate [compartment p] -> AMP [cytosol] + H+ [cytosol] + Heptanoyl-COA [cytosol] + Diphosphate [cytosol]
   Genes: PP_2213 or PP_4549 or PP_4550

38. acyl CoA dehydrogenase heptanoyl CoA, EC 1.3.99.2
   FAD + Heptanoyl-COA <-> FADH2 + Hep 2 enoyl CoA  (cytosol)
   Genes: PP_1893

39. 3 hydroxyacyl CoA dehydratase 3 hydroxyheptanoyl CoA, EC 4.2.1.17
   H2O + Hep 2 enoyl CoA <-> 3 Hydroxyheptanoyl CoA  (cytosol)
   Genes: PP_2136 or PP_2217

40. 3 hydroxyacyl CoA dehydrogenase 3 oxoheptaryl CoA, EC 1.1.1.35
   3 Hydroxyheptanoyl CoA + NAD+ -> 3 oxoheptanoyl CoA + H+ + NADH  (cytosol)
   Genes: PP_2136 or PP_2214

41. acetyl CoA C acyltransferase 3 oxoheptaryl CoA, EC 2.3.1.16
   3 oxoheptanoyl CoA + CoA -> Acetyl-CoA + Pentanoyl-CoA  (cytosol)
   Genes: PP_2137 or PP_2215

42. fatty acid CoA thioesterase pentanoate
   H2O + Pentanoyl-CoA -> CoA + H+ + Pentanoate  (cytosol)
   Genes: PP_4762

43. fatty acid CoA ligase pentanoate, EC 6.2.1.3
   ATP + CoA + Pentanoate -> AMP + Diphosphate + Pentanoyl-CoA  (cytosol)
   Genes: PP_4549 or PP_4550

44. fatty acid CoA thioesterase heptanoate
   H2O + Heptanoyl-COA -> CoA + H+ + Heptanoate  (cytosol)
   Genes: PP_4762

45. fatty acid CoA ligase heptanoate, EC 6.2.1.3
   ATP + CoA + Heptanoate -> AMP + Heptanoyl-COA + Diphosphate  (cytosol)
   Genes: PP_4549 or PP_4550

46. fatty acid CoA ligase nonanoic acid transport via vectoral Co A coupling, EC 6.2.1.3
   ATP [cytosol] + CoA [cytosol] + H+ [compartment p] + Nonanoate [compartment p] -> AMP [cytosol] + H+ [cytosol] + Nonanoyl CoA [cytosol] + Diphosphate [cytosol]
   Genes: PP_2213 or PP_4549 or PP_4550

47. acyl CoA dehydrogenase nonanoyl CoA, EC 1.3.99.2
   FAD + Nonanoyl CoA <-> FADH2 + Nona 2 enoyl CoA  (cytosol)
   Genes: PP_1893

48. 3 hydroxyacyl CoA dehydratase 3 hydroxynonanoyl CoA, EC 4.2.1.17
   H2O + Nona 2 enoyl CoA <-> 3 Hydroxynonanoyl CoA  (cytosol)
   Genes: PP_2217 or PP_2136

49. 3 hydroxyacyl CoA dehydrogenase 3 oxononaryl CoA, EC 1.1.1.35
   3 Hydroxynonanoyl CoA + NAD+ -> 3 Oxononanoyl CoA + H+ + NADH  (cytosol)
   Genes: PP_2136 or PP_2214

50. acetyl CoA C acyltransferase 3 oxononaryl CoA, EC 2.3.1.16
   3 Oxononanoyl CoA + CoA -> Acetyl-CoA + Heptanoyl-COA  (cytosol)
   Genes: PP_2137 or PP_2215

51. fatty acid CoA thioesterase nonanoate
   H2O + Nonanoyl CoA -> CoA + H+ + Nonanoate  (cytosol)
   Genes: PP_4762

52. fatty acid CoA ligase nonanoic acid, EC 6.2.1.3
   ATP + CoA + Nonanoate -> AMP + Nonanoyl CoA + Diphosphate  (cytosol)
   Genes: PP_4549 or PP_4550

53. fatty acid CoA ligase Phenyl decanoate transport via vectoral Co A coupling, EC 6.2.1.3
   ATP [cytosol] + CoA [cytosol] + H+ [compartment p] + 10 Phenyldecanoic acid [compartment p] -> AMP [cytosol] + H+ [cytosol] + Phenyl Decanoyl CoA Phe C100CoA [cytosol] + Diphosphate [cytosol]
   Genes: PP_4549 or PP_4550 or PP_2213

54. acyl CoA dehydrogenase Phenyldecanoyl CoA, EC 1.3.99.2
   FAD + Phenyl Decanoyl CoA Phe C100CoA <-> FADH2 + Phenyl deca 2 enoyl CoA  (cytosol)
   Genes: PP_1893 or PP_0368

55. 3 hydroxyacyl CoA dehydratase 3 hydroxyphenyldecanoyl CoA, EC 4.2.1.17
   H2O + Phenyl deca 2 enoyl CoA <-> 3 Hydroxyphenyldecanoyl CoA  (cytosol)
   Genes: PP_2136 or PP_2217

56. 3 hydroxyacyl CoA dehydrogenase 3 oxophenydecanoyl CoA, EC 1.1.1.35
   3 Hydroxyphenyldecanoyl CoA + NAD+ -> 3 Oxophenyldecanoyl CoA + H+ + NADH  (cytosol)
   Genes: PP_2136

57. acetyl CoA C acyltransferase 3 oxophenyldecanoyl CoA, EC 2.3.1.16
   3 Oxophenyldecanoyl CoA + CoA -> Acetyl-CoA + Phenyl Octanoyl CoA Phe C80CoA  (cytosol)
   Genes: PP_2137

58. acyl CoA dehydrogenase Phenyloctanoyl CoA, EC 1.3.99.2
   FAD + Phenyl Octanoyl CoA Phe C80CoA <-> FADH2 + Phenyl octa 2 enoyl CoA  (cytosol)
   Genes: PP_1893 or PP_0368

59. 3 hydroxyacyl CoA dehydratase 3 hydroxyphenyloctanoyl CoA, EC 4.2.1.17
   H2O + Phenyl octa 2 enoyl CoA <-> 3 Hydroxyphenyloctanoyl CoA  (cytosol)
   Genes: PP_2217 or PP_2136

60. 3 hydroxyacyl CoA dehydrogenase 3 oxophenyoctanoyl CoA, EC 1.1.1.35
   3 Hydroxyphenyloctanoyl CoA + NAD+ -> 3 Oxophenyloctanoyl CoA + H+ + NADH  (cytosol)
   Genes: PP_2136

61. acetyl CoA C acyltransferase 3 oxophenyloctanoyl CoA, EC 2.3.1.16
   3 Oxophenyloctanoyl CoA + CoA -> Acetyl-CoA + Phenyl Hexanoyl CoA Phe C160CoA  (cytosol)
   Genes: PP_2137

62. acyl CoA dehydrogenase Phenylhexanoyl CoA, EC 1.3.99.2
   FAD + Phenyl Hexanoyl CoA Phe C160CoA <-> FADH2 + Phenyl hexa 2 enoyl CoA  (cytosol)
   Genes: PP_1893 or PP_0368

63. 3 hydroxyacyl CoA dehydratase 3 hydroxyphenylhexanoyl CoA, EC 4.2.1.17
   H2O + Phenyl hexa 2 enoyl CoA <-> 3 Hydroxyphenylhexanoyl CoA  (cytosol)
   Genes: PP_2217 or PP_2136

64. 3 hydroxyacyl CoA dehydrogenase 3 oxophenyhexanoyl CoA, EC 1.1.1.35
   3 Hydroxyphenylhexanoyl CoA + NAD+ -> 3 Oxophenylhexanoyl CoA + H+ + NADH  (cytosol)
   Genes: PP_2136

65. acetyl CoA C acyltransferase 3 oxophenylhexanoyl CoA, EC 2.3.1.16
   3 Oxophenylhexanoyl CoA + CoA -> Acetyl-CoA + 4 Phenyl butyryl CoA Phe C4CoA  (cytosol)
   Genes: PP_2137

66. acyl CoA dehydrogenase Phenylbutyryl CoA, EC 1.3.99.2
   FAD + 4 Phenyl butyryl CoA Phe C4CoA <-> FADH2 + 4 Phenyl but 2 enoyl CoA  (cytosol)
   Genes: PP_1893 or PP_0368

67. 3 hydroxyacyl CoA dehydratase 3 hydroxyphenylbutyryl CoA, EC 4.2.1.17
   H2O + 4 Phenyl but 2 enoyl CoA <-> 3 Hydroxyphenylbutanoyl CoA  (cytosol)
   Genes: PP_2217 or PP_2136

68. 3 hydroxyacyl CoA dehydrogenase 3 oxophenybutyryl CoA, EC 1.1.1.35
   3 Hydroxyphenylbutanoyl CoA + NAD+ -> 3 Oxophenylbutanoyl CoA + H+ + NADH  (cytosol)
   Genes: PP_2136

69. acetyl CoA C acyltransferase 3 oxophenylbutyryl CoA, EC 2.3.1.16
   3 Oxophenylbutanoyl CoA + CoA -> Acetyl-CoA + Phenylacetyl-CoA  (cytosol)
   Genes: PP_2137

70. fatty acid CoA ligase Phenyl pentanoate transport via vectoral Co A coupling, EC 6.2.1.3
   ATP [cytosol] + CoA [cytosol] + H+ [compartment p] + 5 phenylvaleric acid [compartment p] -> AMP [cytosol] + H+ [cytosol] + Diphosphate [cytosol] + Phenyl Pentanoyl CoA Phe C50CoA [cytosol]
   Genes: PP_4549 or PP_4550 or PP_2213

71. acyl CoA dehydrogenase Phenylpentanoyl CoA, EC 1.3.99.2
   FAD + Phenyl Pentanoyl CoA Phe C50CoA <-> FADH2 + Phenyl pent 2 enoyl CoA  (cytosol)
   Genes: PP_1893 or PP_0368

72. 3 hydroxyacyl CoA dehydratase 3 hydroxyphenylpentanoyl CoA, EC 4.2.1.17
   H2O + Phenyl pent 2 enoyl CoA <-> 3 Hydroxyphenylpentanoyl CoA  (cytosol)
   Genes: PP_2136 or PP_2217

73. 3 hydroxyacyl CoA dehydrogenase 3 oxophenypentanoyl CoA, EC 1.1.1.35
   3 Hydroxyphenylpentanoyl CoA + NAD+ -> 3 Oxophenylpentanoyl CoA + H+ + NADH  (cytosol)
   Genes: PP_2136

74. acetyl CoA C acyltransferase 3 oxophenylpentaoyl CoA, EC 2.3.1.16
   3 Oxophenylpentanoyl CoA + CoA -> Acetyl-CoA + 3 Phenyl propionyl CoA Phe C30 CoA  (cytosol)
   Genes: PP_2137

75. acyl CoA dehydrogenase Phenylpropionyl CoA, EC 1.3.99.2
   FAD + 3 Phenyl propionyl CoA Phe C30 CoA <-> Cinnamoyl CoA + FADH2  (cytosol)
   Genes: PP_1893 or PP_0368

76. Cinnamoyl CoA Hydrolase
   Cinnamoyl CoA + H2O -> Trans-Cinnamate + CoA + H+  (cytosol)

77. fatty acid CoA ligase Phenyl hexanoate transport via vectoral Co A coupling, EC 6.2.1.3
   ATP [cytosol] + CoA [cytosol] + H+ [compartment p] + 6 Phenylhexanoic acid [compartment p] -> AMP [cytosol] + H+ [cytosol] + Phenyl Hexanoyl CoA Phe C160CoA [cytosol] + Diphosphate [cytosol]
   Genes: PP_4549 or PP_4550 or PP_2213

78. fatty acid CoA ligase Phenyl heptanoate transport via vectoral Co A coupling, EC 6.2.1.3
   ATP [cytosol] + CoA [cytosol] + H+ [compartment p] + 7 Phenylheptanoic acid [compartment p] -> AMP [cytosol] + H+ [cytosol] + Phenyl Heptanoyl CoA Phe C70CoA [cytosol] + Diphosphate [cytosol]
   Genes: PP_4549 or PP_4550 or PP_2213

79. acyl CoA dehydrogenase Phenylheptanoyl CoA, EC 1.3.99.2
   FAD + Phenyl Heptanoyl CoA Phe C70CoA <-> FADH2 + Phenyl hepta 2 enoyl CoA  (cytosol)
   Genes: PP_1893 or PP_0368

80. 3 hydroxyacyl CoA dehydratase 3 hydroxyphenylheptanoyl CoA, EC 4.2.1.17
   H2O + Phenyl hepta 2 enoyl CoA <-> 3 Hydroxyphenylheptanoyl CoA  (cytosol)
   Genes: PP_2136 or PP_2217

81. 3 hydroxyacyl CoA dehydrogenase 3 oxophenyheptanoyl CoA, EC 1.1.1.35
   3 Hydroxyphenylheptanoyl CoA + NAD+ -> 3 Oxophenylheptanoyl CoA + H+ + NADH  (cytosol)
   Genes: PP_2136

82. acetyl CoA C acyltransferase 3 oxophenylheptanoyl CoA, EC 2.3.1.16
   3 Oxophenylheptanoyl CoA + CoA -> Acetyl-CoA + Phenyl Pentanoyl CoA Phe C50CoA  (cytosol)
   Genes: PP_2137

83. fatty acid CoA ligase Phenyl octanoate transport via vectoral Co A coupling, EC 6.2.1.3
   ATP [cytosol] + CoA [cytosol] + H+ [compartment p] + 8 Phenyloctanoic acid [compartment p] -> AMP [cytosol] + H+ [cytosol] + Phenyl Octanoyl CoA Phe C80CoA [cytosol] + Diphosphate [cytosol]
   Genes: PP_4549 or PP_4550 or PP_2213

84. fatty acid CoA ligase Phenyl nonanoate transport via vectoral Co A coupling, EC 6.2.1.3
   ATP [cytosol] + CoA [cytosol] + H+ [compartment p] + 9 Phenylnonanoic acid [compartment p] -> AMP [cytosol] + H+ [cytosol] + Phenyl nonanoyl CoA Phe C90CoA [cytosol] + Diphosphate [cytosol]
   Genes: PP_4549 or PP_4550 or PP_2213

85. acyl CoA dehydrogenase Phenylnonanoyl CoA, EC 1.3.99.2
   FAD + Phenyl nonanoyl CoA Phe C90CoA <-> FADH2 + Phenyl nona 2 enoyl CoA  (cytosol)
   Genes: PP_1893 or PP_0368

86. 3 hydroxyacyl CoA dehydratase 3 hydroxyphenylnonanoyl CoA, EC 4.2.1.17
   H2O + Phenyl nona 2 enoyl CoA <-> 3 Hydroxyphenylnonanoyl CoA  (cytosol)
   Genes: PP_2217 or PP_2136

87. 3 hydroxyacyl CoA dehydrogenase 3 oxophenynonanoyl CoA, EC 1.1.1.35
   3 Hydroxyphenylnonanoyl CoA + NAD+ -> 3 Oxophenylnonanoyl CoA + H+ + NADH  (cytosol)
   Genes: PP_2136

88. acetyl CoA C acyltransferase 3 oxophenylnonanoyl CoA, EC 2.3.1.16
   3 Oxophenylnonanoyl CoA + CoA -> Acetyl-CoA + Phenyl Heptanoyl CoA Phe C70CoA  (cytosol)
   Genes: PP_2137

89. fatty acid CoA ligase 6 acetylthiohexanoate transport via vectoral Co A coupling, EC 6.2.1.3
   6 acetylthiohexanoic acid [compartment p] + ATP [cytosol] + CoA [cytosol] + H+ [compartment p] -> 6 Acetylthiohexanoyl CoA [cytosol] + AMP [cytosol] + H+ [cytosol] + Diphosphate [cytosol]
   Genes: PP_4549 or PP_4550 or PP_2213

90. acyl CoA dehydrogenase 6 acetylthiohexanoyl CoA, EC 1.3.99.2
   6 Acetylthiohexanoyl CoA + FAD <-> 6 acetylthiohex 2 enoyl CoA + FADH2  (cytosol)
   Genes: PP_1893

91. 3 hydroxyacyl CoA dehydratase 3 hydroxy 6 acetylthiohexanoyl CoA, EC 4.2.1.17
   6 acetylthiohex 2 enoyl CoA + H2O <-> 3 Hydroxy 6 acetylthiohexanoyl CoA  (cytosol)
   Genes: PP_2217 or PP_2136

92. 3 hydroxyacyl CoA dehydrogenase 3 oxo 6acetylthiohexanoyl CoA, EC 1.1.1.35
   3 Hydroxy 6 acetylthiohexanoyl CoA + NAD+ -> 3 Oxo 6 acetylthiohexanoyl CoA + H+ + NADH  (cytosol)
   Genes: PP_2136 or PP_2214

93. acetyl CoA C acyltransferase 3 oxo 6 acetylthiohexanoyl CoA, EC 2.3.1.16
   3 Oxo 6 acetylthiohexanoyl CoA + CoA -> 4 Acetylthiobutanoyl CoA + Acetyl-CoA  (cytosol)
   Genes: PP_2215 or PP_2137

94. acyl CoA dehydrogenase 4 acetylthiobutanoyl CoA, EC 1.3.99.2
   4 Acetylthiobutanoyl CoA + FAD <-> 4 acetylthiobut 2 enoyl CoA + FADH2  (cytosol)
   Genes: PP_1893

95. 3 hydroxyacyl CoA dehydratase 3 hydroxy 4 acetylthiobutanoyl CoA, EC 4.2.1.17
   4 acetylthiobut 2 enoyl CoA + H2O <-> 3 Hydroxy 4 acetylthiobutanyl CoA  (cytosol)
   Genes: PP_2136 or PP_2217

96. 3 hydroxyacyl CoA dehydrogenase 3 oxo 11Z octadecenyl CoA, EC 1.1.1.35
   3 hydroxy 11Z octadecenyl CoA + NAD+ -> 3 oxo 11Z octadecenyl CoA + H+ + NADH  (cytosol)
   Genes: PP_2214 or PP_2136

97. acetyl CoA C acyltransferase cis hexadec 9 enoyl CoA, EC 2.3.1.16
   3 oxo 11Z octadecenyl CoA + CoA -> Acetyl-CoA + Hexadecenoyl-CoA (n-C16:1CoA)  (cytosol)
   Genes: PP_2137 or PP_2215

98. 3 hydroxyacyl CoA dehydrogenase 3 oxo 9Z hexadecenyl CoA, EC 1.1.1.35
   S 3 hydroxy 9Z hexadecenyl CoA + NAD+ -> 3 oxo 9Z hexadecenyl CoA + H+ + NADH  (cytosol)
   Genes: PP_2214 or PP_2136

99. acetyl CoA C acyltransferase cis tetradec 7 enoyl CoA, EC 2.3.1.16
   3 oxo 9Z hexadecenyl CoA + CoA -> Acetyl-CoA + Tetradecenoyl-CoA (n-C14:1CoA)  (cytosol)
   Genes: PP_2137 or PP_2215

100. 3 hydroxyacyl CoA dehydrogenase 3 oxo 7Z tetradecenyl CoA, EC 1.1.1.35
   S 3 hydroxy 7Z tetradecenyl CoA + NAD+ -> 3 oxo 7Z tetradecenyl CoA + H+ + NADH  (cytosol)
   Genes: PP_2214 or PP_2136

101. acetyl CoA C acyltransferase cis dodedec 5 enoyl CoA C121d5, EC 2.3.1.16
   3 oxo 7Z tetradecenyl CoA + CoA -> Acetyl-CoA + Cis dodedec 5 enoyl CoA  (cytosol)
   Genes: PP_2137 or PP_2215

102. 3 hydroxyacyl CoA dehydrogenase 3 oxo 5Z dodedecenyl CoA, EC 1.1.1.35
   S 3 hydroxy 5Z dodedecenyl CoA + NAD+ -> 3 oxo 5Z dodedecenyl CoA + H+ + NADH  (cytosol)
   Genes: PP_2214 or PP_2136

103. acetyl CoA C acyltransferase cis dec 3 enoyl CoA C101d3, EC 2.3.1.16
   3 oxo 5Z dodedecenyl CoA + CoA -> Acetyl-CoA + 1-decanoyl-CoA  (cytosol)
   Genes: PP_2215 or PP_2137

104. decenyl coa cis trans isomerization cis dec 3 enoyl CoA, EC 5.3.3.8
   1-decanoyl-CoA -> Trans-Dec-2-enoyl-CoA  (cytosol)
   Genes: PP_2136

105. 3 hydroxyacyl CoA dehydrogenase 3 oxo 9Z octadecenyl CoA, EC 1.1.1.35
   S 3 hydroxy 9Z octadecenyl CoA + NAD+ -> 3 oxo 9Z octadecenyl CoA + H+ + NADH  (cytosol)
   Genes: PP_2214 or PP_2136

106. acetyl CoA C acyltransferase cis hexadec 7 enoyl CoA, EC 2.3.1.16
   3 oxo 9Z octadecenyl CoA + CoA -> Acetyl-CoA + Cis hexadec 7 enoyl CoA  (cytosol)
   Genes: PP_2137 or PP_2215

107. 3 hydroxyacyl CoA dehydrogenase 3 oxo 7Z hexadecenyl CoA, EC 1.1.1.35
   S 3 hydroxy 7Z hexadecenyl CoA + NAD+ -> 3 oxo 7Z hexadecenyl CoA + H+ + NADH  (cytosol)
   Genes: PP_2214 or PP_2136

108. acetyl CoA C acyltransferase cis tetradec 5 enoyl CoA, EC 2.3.1.16
   3 oxo 7Z hexadecenyl CoA + CoA -> Acetyl-CoA + Cis tetradec 5 enoyl CoATetradecenoyl CoA n C141d5CoA  (cytosol)
   Genes: PP_2137 or PP_2215

109. 3 hydroxyacyl CoA dehydrogenase 3 oxo 5Z tetradecenyl CoA, EC 1.1.1.35
   3-hydroxy-(5Z)-dodecenoyl-CoA + NAD+ -> 3 oxo 5Z tetradecenyl CoA + H+ + NADH  (cytosol)
   Genes: PP_2214 or PP_2136

110. acetyl CoA C acyltransferase cis dodedec 3 enoyl CoA C121d3, EC 2.3.1.16
   3 oxo 5Z tetradecenyl CoA + CoA -> Acetyl-CoA + Cis dodedec 3 enoyl CoAdodedecenoyl CoA n C121d3CoA  (cytosol)
   Genes: PP_2137 or PP_2215

111. dodecenyl coa cis trans isomerization cis dodec 3 enoyl CoA, EC 5.3.3.8
   Cis dodedec 3 enoyl CoAdodedecenoyl CoA n C121d3CoA -> Trans-Dodec-2-enoyl-CoA  (cytosol)
   Genes: PP_2136

112. 3 hydroxyacyl CoA dehydrogenase 3 oxo 6Z octadecenyl CoA, EC 1.1.1.35
   S 3 hydroxy 6Z octadecenyl CoA + NAD+ -> 3 oxo 6Z octadecenyl CoA + H+ + NADH  (cytosol)
   Genes: PP_2214 or PP_2136

113. acetyl CoA C acyltransferase cis hexadec 4 enoyl CoA, EC 2.3.1.16
   3 oxo 6Z octadecenyl CoA + CoA -> Acetyl-CoA + Cis hexadec 4 enoyl CoA  (cytosol)
   Genes: PP_2137 or PP_2215

114. 3 hydroxyacyl CoA dehydrogenase 3 oxo 4Z hexadecenyl CoA, EC 1.1.1.35
   S 3 hydroxy 4Z hexadecenyl CoA + NAD+ -> 3 oxo 4Z hexadecenyl CoA + H+ + NADH  (cytosol)
   Genes: PP_2214 or PP_2136

115. acetyl CoA C acyltransferase cis tetradec 2 enoyl CoA, EC 2.3.1.16
   3 oxo 4Z hexadecenyl CoA + CoA -> Acetyl-CoA + Cis tetradec 2 enoyl CoATetradecenoyl CoA n C141 2Z CoA  (cytosol)
   Genes: PP_2137 or PP_2215

116. cis trans enoyl CoA isomerase cis tetradec 2 enoyl CoA
   Cis tetradec 2 enoyl CoATetradecenoyl CoA n C141 2Z CoA <-> Trans-Tetradec-2-enoyl-CoA  (cytosol)

117. 3 hydroxyacyl CoA dehydrogenase 3 oxo 9Z 12Z octadec dienyl CoA, EC 1.1.1.35
   S 3 hydroxy 9Z 12Z octadecedienyl CoA + NAD+ -> 3 oxo 9Z 12Z octadec dienyl CoA + H+ + NADH  (cytosol)
   Genes: PP_2214 or PP_2136

118. acetyl CoA C acyltransferase cis cis hexadec 7 10 dienoyl CoA, EC 2.3.1.16
   3 oxo 9Z 12Z octadec dienyl CoA + CoA -> Acetyl-CoA + Cis cis hexadec 7 10 dienoyl CoA  (cytosol)
   Genes: PP_2137 or PP_2215

119. 3 hydroxyacyl CoA dehydrogenase 3 oxo 7Z 10Z hexadec dienyl CoA, EC 1.1.1.35
   3-hydroxy-(7Z,10Z)-hexadecadienoyl-CoA + NAD+ -> 3-oxo-(7Z,10Z)-hexadecadienoyl-CoA + H+ + NADH  (cytosol)
   Genes: PP_2214 or PP_2136

120. acetyl CoA C acyltransferase cis cis tetradec 5 8 dienoyl CoA, EC 2.3.1.16
   3-oxo-(7Z,10Z)-hexadecadienoyl-CoA + CoA -> Acetyl-CoA + Cis cis tetradec 5 8 dienoyl CoA  (cytosol)
   Genes: PP_2137 or PP_2215

121. 3 hydroxyacyl CoA dehydrogenase 3 oxo 5Z 8Z tetradec dienyl CoA, EC 1.1.1.35
   S 3 hydroxy 5Z 8Z tetradecedienyl CoA + NAD+ -> 3 oxo 5Z 8Z tetradec dienyl CoA + H+ + NADH  (cytosol)
   Genes: PP_2214 or PP_2136

122. acetyl CoA C acyltransferase cis cis dodedec 3 6 dienoyl CoA, EC 2.3.1.16
   3 oxo 5Z 8Z tetradec dienyl CoA + CoA -> Acetyl-CoA + Cis cis dodedec 3 6 dienoyl CoA  (cytosol)
   Genes: PP_2137 or PP_2215

123. cis trans isomerization cis trans isomerization 3Z 6Z dodec dienoyl CoA, EC 5.3.3.8
   Cis cis dodedec 3 6 dienoyl CoA -> Trans cis dodedec 2 6 dienoyl CoA  (cytosol)
   Genes: PP_2136

124. 3 hydroxyacyl CoA dehydrogenase 3 oxo 6Z dodedecenyl CoA, EC 1.1.1.35
   S 3 hydroxy 6Z dodedecenyl CoA + NAD+ -> 3 oxo 6Z dodedecenyl CoA + H+ + NADH  (cytosol)
   Genes: PP_2214 or PP_2136

125. acetyl CoA C acyltransferase 4 cis decenoyl CoA, EC 2.3.1.16
   3 oxo 6Z dodedecenyl CoA + CoA -> Acetyl-CoA + 4 cis decenoyl CoA  (cytosol)
   Genes: PP_2137 or PP_2215

126. 3 hydroxyacyl CoA dehydrogenase 3 oxo 4Z decenyl CoA, EC 1.1.1.35
   3 Hydroxy 4Z decenoyl CoA + NAD+ -> 3 oxo 4Z decenoyl CoA + H+ + NADH  (cytosol)
   Genes: PP_2214 or PP_2136

127. triacylglycerol lipase extracellular hexadecanoate, EC 3.1.1.23
   H2O + Triacylglycerol hexadecanoate -> 1,2-Diacyl-sn-glycerol (dihexadecanoyl, n-C16:0) + H+ + Hexadecanoate (n-C16:0)  (extracellular space)
   Genes: PP_4854

128. Diacyl sn glycerol lipase extracellular hexadecanoate, EC 3.1.1.3
   1,2-Diacyl-sn-glycerol (dihexadecanoyl, n-C16:0) + H2O -> 1 Acyl sn glycerol hexadecanoate + H+ + Hexadecanoate (n-C16:0)  (extracellular space)
   Genes: PP_4854

129. acylglycerol lipase extracellular hexadecanoate, EC 3.1.1.23
   1 Acyl sn glycerol hexadecanoate + H2O -> Glycerol + H+ + Hexadecanoate (n-C16:0)  (extracellular space)
   Genes: PP_4854

130. triacylglycerol lipase extracellular octadecanoate, EC 3.1.1.23
   H2O + Triacylglycerol octadecanoate -> 1,2-Diacyl-sn-glycerol (dioctadecanoyl, n-C18:0) + H+ + Octadecanoate (n-C18:0)  (extracellular space)
   Genes: PP_4854

131. Diacyl sn glycerol lipase extracellular octadecanoate, EC 3.1.1.3
   1,2-Diacyl-sn-glycerol (dioctadecanoyl, n-C18:0) + H2O -> 1 Acyl sn glycerol octadecanoate + H+ + Octadecanoate (n-C18:0)  (extracellular space)
   Genes: PP_4854

132. acylglycerol lipase extracellular octadecanoate, EC 3.1.1.23
   1 Acyl sn glycerol octadecanoate + H2O -> Glycerol + H+ + Octadecanoate (n-C18:0)  (extracellular space)
   Genes: PP_4854

133. triacylglycerol lipase extracellular nC181d9, EC 3.1.1.23
   H2O + Triacylglycerol nC181d9 -> 1 2 Diacyl sn glycerol nC181d9 + H+ + Octadecenoate (n-C18:1)  (extracellular space)
   Genes: PP_4854

134. Diacyl sn glycerol lipase extracellular nC181d9, EC 3.1.1.3
   1 2 Diacyl sn glycerol nC181d9 + H2O -> 1 Acyl sn glycerol nC181d9 + H+ + Octadecenoate (n-C18:1)  (extracellular space)
   Genes: PP_4854

135. acylglycerol lipase extracellular nC181d9, EC 3.1.1.23
   1 Acyl sn glycerol nC181d9 + H2O -> Glycerol + H+ + Octadecenoate (n-C18:1)  (extracellular space)
   Genes: PP_4854

136. triacylglycerol lipase extracellular nC181d9d12, EC 3.1.1.23
   H2O + Triacylglycerol nC182d9d12 -> 1 2 Diacyl sn glycerol nC182d9d12 + H+ + Linoleic acid (all cis C18:2) n-6  (extracellular space)
   Genes: PP_4854

137. Diacyl sn glycerol lipase extracellular nC181d9d12, EC 3.1.1.3
   1 2 Diacyl sn glycerol nC182d9d12 + H2O -> 1 Acyl sn glycerol nC182d9d12 + H+ + Linoleic acid (all cis C18:2) n-6  (extracellular space)
   Genes: PP_4854

138. acylglycerol lipase extracellular nC181d9d12, EC 3.1.1.23
   1 Acyl sn glycerol nC182d9d12 + H2O -> Glycerol + H+ + Linoleic acid (all cis C18:2) n-6  (extracellular space)
   Genes: PP_4854

139. 3R_3_Hydroxypentanoyl_CoA reductase
   3-Hydroxypentoyl-CoA + NADP+ -> 3 Oxopentanoyl CoA + H+ + NADPH  (cytosol)
   Genes: PP_2136

140. 3_Oxopentanoyl_CoA thiolase
   3 Oxopentanoyl CoA + CoA -> Acetyl-CoA + Propanoyl-CoA  (cytosol)
   Genes: PP_2137